A KEGG organism pathway
Organism: Planctopirus ephydatiae (Prokaryotes > Bacteria > Planctomycetota > Planctopirus)
The steps and any description are KEGG's general ones. This genome's genes are matched to them by orthology.

[Reaction sequence 1]
(1) IMP => Xanthosine 5'-phosphate. IMP + NAD+ + H2O <=> Xanthosine 5'-phosphate + NADH + H+ (R01130, EC 1.1.1.205). Catalysed by IMP dehydrogenase: guaB (Spb1_00890).
(2) Xanthosine 5'-phosphate => GMP. ATP + Xanthosine 5'-phosphate + Ammonia <=> AMP + Diphosphate + GMP (R01230, EC 6.3.5.2). Catalysed by GMP synthase (glutamine-hydrolysing): guaA (Spb1_09260). Alternatively: ATP + Xanthosine 5'-phosphate + L-Glutamine + H2O <=> AMP + Diphosphate + GMP + L-Glutamate (R01231, EC 6.3.5.2). Catalysed by GMP synthase (glutamine-hydrolysing): guaA.
(3) GMP <=> GDP. ATP + GMP <=> ADP + GDP (R00332, EC 2.7.4.8). Catalysed by guanylate kinase: gmk (Spb1_28720).
(4) GDP <=> GTP. ATP + GDP <=> ADP + GTP (R00330, EC 2.7.4.6). Catalysed by nucleoside-diphosphate kinase: ndk (Spb1_28510).

[Reaction sequence 2]
(1) UMP <=> UDP. ATP + UMP <=> ADP + UDP (R00158, EC 2.7.4.22). Catalysed by uridylate kinase: pyrH (Spb1_39200).
(2) UDP <=> UTP. ATP + UDP <=> ADP + UTP (R00156, EC 2.7.4.6). Catalysed by nucleoside-diphosphate kinase: ndk.
(3) UTP => CTP. ATP + UTP + Ammonia <=> ADP + Orthophosphate + CTP (R00571, EC 6.3.4.2). Catalysed by CTP synthase: pyrG (Spb1_25670). Alternatively: ATP + UTP + L-Glutamine + H2O <=> ADP + Orthophosphate + CTP + L-Glutamate (R00573, EC 6.3.4.2). Catalysed by CTP synthase: pyrG.
(4) CTP <=> CDP. ATP + CDP <=> ADP + CTP (R00570, EC 2.7.4.6). Catalysed by nucleoside-diphosphate kinase: ndk.

[Reaction sequence 3]
(1) IMP => N6-(1,2-Dicarboxyethyl)-AMP. GTP + IMP + L-Aspartate <=> GDP + Orthophosphate + N6-(1,2-Dicarboxyethyl)-AMP (R01135, EC 6.3.4.4). Catalysed by adenylosuccinate synthase: purA (Spb1_28900).
(2) N6-(1,2-Dicarboxyethyl)-AMP => AMP. N6-(1,2-Dicarboxyethyl)-AMP <=> Fumarate + AMP (R01083, EC 4.3.2.2). Catalysed by adenylosuccinate lyase: purB (Spb1_03270).
(3) AMP <=> ADP. ATP + AMP <=> 2 ADP (R00127, EC 2.7.4.3). Catalysed by adenylate kinase: adk_1 (Spb1_16840), adk_2 (Spb1_37240).
(4) ADP <=> ATP. ATP + NDP <=> ADP + Nucleoside triphosphate (R00331, EC 2.7.4.6). Catalysed by nucleoside-diphosphate kinase: ndk.

[Reaction sequence 4]
(1) ADP => dADP. dADP + Thioredoxin disulfide + H2O <=> Thioredoxin + ADP (R02017, EC 1.17.4.1). Catalysed by ribonucleoside-diphosphate reductase alpha chain: nrdJ (Spb1_39040).
(2) dADP <=> dATP. ATP + dADP <=> ADP + dATP (R01137, EC 2.7.4.6). Catalysed by nucleoside-diphosphate kinase: ndk.
(3) New starting compound: GDP => dGDP. dGDP + Thioredoxin disulfide + H2O <=> GDP + Thioredoxin (R02019, EC 1.17.4.1). Catalysed by ribonucleoside-diphosphate reductase alpha chain: nrdJ.
(4) dGDP <=> dGTP. ATP + dGDP <=> ADP + dGTP (R01857, EC 2.7.4.6). Catalysed by nucleoside-diphosphate kinase: ndk.
(5) New starting compound: CDP => dCDP. dCDP + Thioredoxin disulfide + H2O <=> Thioredoxin + CDP (R02024, EC 1.17.4.1). Catalysed by ribonucleoside-diphosphate reductase alpha chain: nrdJ.
(6) dCDP <=> dCTP. ATP + dCDP <=> ADP + dCTP (R02326, EC 2.7.4.6). Catalysed by nucleoside-diphosphate kinase: ndk.
(7) New starting compound: UDP <=> dUDP. dUDP + Thioredoxin disulfide + H2O <=> Thioredoxin + UDP (R02018, EC 1.17.4.1). Catalysed by ribonucleoside-diphosphate reductase alpha chain: nrdJ.
(8) dUDP <=> dUTP. ATP + dUDP <=> ADP + dUTP (R02331, EC 2.7.4.6). Catalysed by nucleoside-diphosphate kinase: ndk.

[Reaction sequence 5 (genes listed for only part of it)]
(1) UDP <=> dUDP. Reaction R02018 (nrdJ), as in step 7 of reaction sequence 4.
(2) dUDP <=> dUTP. Reaction R02331 (ndk), as in step 8 of reaction sequence 4.
(3) dUTP => dUMP. Reaction R02100. No gene is listed for this step.
(4) dUMP => dTMP. 5,10-Methylenetetrahydrofolate + dUMP + NADPH + H+ <=> Tetrahydrofolate + dTMP + NADP+ (R06613, EC 2.1.1.148). Catalysed by thymidylate synthase (FAD): thyX (Spb1_07750).
(5) dTMP => dTDP. ATP + dTMP <=> ADP + dTDP (R02094, EC 2.7.4.9). Catalysed by dTMP kinase: tmk (Spb1_29840).
(6) dTDP <=> dTTP. ATP + dTDP <=> ADP + dTTP (R02093, EC 2.7.4.6). Catalysed by nucleoside-diphosphate kinase: ndk.

[Reaction sequence 6 (genes listed for only part of it)]
(1) GMP => Guanosine. GMP + H2O <=> Guanosine + Orthophosphate (R01227, EC 3.1.3.5). Catalysed by 5'/3'-nucleotidase: surE (Spb1_18480).
(2) Guanosine <=> Guanine. Guanosine + Orthophosphate <=> Guanine + alpha-D-Ribose 1-phosphate (R02147, EC 2.4.2.1). Catalysed by purine-nucleoside phosphorylase: punA (Spb1_29910).
(3) Guanine => Xanthine. Reaction R01676. No gene is listed for this step.
(4) Xanthine => Urate. Reaction R02103 or R02107. No gene is listed for this step.

[Further reactions]
- IMP => Inosine. IMP + H2O <=> Inosine + Orthophosphate (R01126, EC 3.1.3.5). Catalysed by 5'/3'-nucleotidase: surE.
- AMP => Adenosine. AMP + H2O <=> Adenosine + Orthophosphate (R00183, EC 3.1.3.5). Catalysed by 5'/3'-nucleotidase: surE.
- Inosine <=> Hypoxanthine. Inosine + Orthophosphate <=> Hypoxanthine + alpha-D-Ribose 1-phosphate (R01863, EC 2.4.2.1). Catalysed by purine-nucleoside phosphorylase: punA.
- Adenine <=> AMP. AMP + Diphosphate <=> Adenine + 5-Phospho-alpha-D-ribose 1-diphosphate (R00190, EC 2.4.2.7). Catalysed by adenine phosphoribosyltransferase: apt (Spb1_02870).
- Hypoxanthine => IMP. IMP + Diphosphate <=> Hypoxanthine + 5-Phospho-alpha-D-ribose 1-diphosphate (R01132, EC 2.4.2.8). Catalysed by hypoxanthine phosphoribosyltransferase: hpt (Spb1_36780).
- dGMP => Deoxyguanosine. dGMP + H2O <=> Deoxyguanosine + Orthophosphate (R01968, EC 3.1.3.5). Catalysed by 5'/3'-nucleotidase: surE.
- Deoxyguanosine <=> Guanine. Deoxyguanosine + Orthophosphate <=> Guanine + 2-Deoxy-D-ribose 1-phosphate (R01969, EC 2.4.2.1). Catalysed by purine-nucleoside phosphorylase: punA.
- Guanine => GMP. GMP + Diphosphate <=> Guanine + 5-Phospho-alpha-D-ribose 1-diphosphate (R01229, EC 2.4.2.8). Catalysed by hypoxanthine phosphoribosyltransferase: hpt.
- dGMP <=> dGDP. ATP + dGMP <=> ADP + dGDP (R02090, EC 2.7.4.8). Catalysed by guanylate kinase: gmk.
- UMP => Uridine. UMP + H2O <=> Uridine + Orthophosphate (R00963, EC 3.1.3.5, 3.1.3.-). Catalysed by 5'/3'-nucleotidase: surE; pyrimidine 5'-nucleotidase: yjjG (Spb1_09210).
- CMP => Cytidine. CMP + H2O <=> Cytidine + Orthophosphate (R00511, EC 3.1.3.5, 3.1.3.-). Catalysed by 5'/3'-nucleotidase: surE; pyrimidine 5'-nucleotidase: yjjG.
- CMP <=> CDP. ATP + CMP <=> ADP + CDP (R00512, EC 2.7.4.25). Catalysed by CMP/dCMP kinase: cmk (Spb1_11060).
- dUMP => dUDP. ATP + dUMP <=> ADP + dUDP (R02098, EC 2.7.4.9). Catalysed by dTMP kinase: tmk.
- dUMP => Deoxyuridine. dUMP + H2O <=> Deoxyuridine + Orthophosphate (R02102, EC 3.1.3.5, 3.1.3.-). Catalysed by 5'/3'-nucleotidase: surE; pyrimidine 5'-nucleotidase: yjjG.
- dCMP => Deoxycytidine. dCMP + H2O <=> Deoxycytidine + Orthophosphate (R01664, EC 3.1.3.5, 3.1.3.-). Catalysed by 5'/3'-nucleotidase: surE; pyrimidine 5'-nucleotidase: yjjG.
- dCMP <=> dCDP. ATP + dCMP <=> ADP + dCDP (R01665, EC 2.7.4.25). Catalysed by CMP/dCMP kinase: cmk.
- dCTP => dUTP. dCTP + H2O <=> dUTP + Ammonia (R02325, EC 3.5.4.13). Catalysed by dCTP deaminase: dcd (Spb1_13960).
- dTMP => Thymidine. dTMP + H2O <=> Thymidine + Orthophosphate (R01569, EC 3.1.3.5, 3.1.3.-). Catalysed by 5'/3'-nucleotidase: surE; pyrimidine 5'-nucleotidase: yjjG.
- dTTP => dTMP. dTTP + H2O <=> dTMP + Diphosphate (R11323, EC 3.6.1.9, 3.6.1.-). Catalysed by nucleoside triphosphate diphosphatase: mazG (Spb1_20120); nucleoside triphosphate pyrophosphatase: yhdE (Spb1_09600).
- Adenosine <=> Adenine. Adenosine + Orthophosphate <=> Adenine + alpha-D-Ribose 1-phosphate (R01561, EC 2.4.2.1). Catalysed by purine-nucleoside phosphorylase: punA.
- Xanthine => Xanthosine 5'-phosphate. Xanthosine 5'-phosphate + Diphosphate <=> Xanthine + 5-Phospho-alpha-D-ribose 1-diphosphate (R02142, EC 2.4.2.8). Catalysed by hypoxanthine phosphoribosyltransferase: hpt.
- Xanthosine 5'-phosphate => Xanthosine. Xanthosine 5'-phosphate + H2O <=> Xanthosine + Orthophosphate (R02719, EC 3.1.3.5). Catalysed by 5'/3'-nucleotidase: surE.
- Xanthosine <=> Xanthine. Xanthosine + Orthophosphate <=> Xanthine + alpha-D-Ribose 1-phosphate (R02297, EC 2.4.2.1). Catalysed by purine-nucleoside phosphorylase: punA.
- ATP => AMP. ATP + H2O <=> AMP + Diphosphate (R00087, EC 3.6.1.9). Catalysed by nucleoside triphosphate diphosphatase: mazG.
- GTP => GMP. GTP + H2O <=> GMP + Diphosphate (R00426, EC 3.6.1.9). Catalysed by nucleoside triphosphate diphosphatase: mazG.
- UTP => UMP. UTP + H2O <=> UMP + Diphosphate (R00662, EC 3.6.1.9, 3.6.1.-). Catalysed by nucleoside triphosphate diphosphatase: mazG; nucleoside triphosphate pyrophosphatase: yhdE.
- CTP => CMP. CTP + H2O <=> CMP + Diphosphate (R00515, EC 3.6.1.9, 3.6.1.-). Catalysed by nucleoside triphosphate diphosphatase: mazG; nucleoside triphosphate pyrophosphatase: yhdE.
- XTP => Xanthosine 5'-phosphate. XTP + H2O <=> Xanthosine 5'-phosphate + Diphosphate (R02720, EC 3.6.1.66). Catalysed by XTP/dITP diphosphohydrolase: Spb1_31000.
- dIDP <=> dITP. ATP + dIDP <=> ADP + dITP (R03530, EC 2.7.4.6). Catalysed by nucleoside-diphosphate kinase: ndk.
- dITP => 2'-Deoxyinosine 5'-phosphate. dITP + H2O <=> 2'-Deoxyinosine 5'-phosphate + Diphosphate (R03531, EC 3.6.1.66). Catalysed by XTP/dITP diphosphohydrolase: Spb1_31000.
- 2'-Deoxyinosine 5'-phosphate => Deoxyinosine. 2'-Deoxyinosine 5'-phosphate + H2O <=> Deoxyinosine + Orthophosphate (R12958, EC 3.1.3.5). Catalysed by 5'/3'-nucleotidase: surE.
- Deoxyinosine <=> Hypoxanthine. Deoxyinosine + Orthophosphate <=> Hypoxanthine + 2-Deoxy-D-ribose 1-phosphate (R02748, EC 2.4.2.1). Catalysed by purine-nucleoside phosphorylase: punA.
- IDP <=> ITP. ATP + IDP <=> ADP + ITP (R00722, EC 2.7.4.6). Catalysed by nucleoside-diphosphate kinase: ndk.
- dAMP <=> dADP. ATP + dAMP <=> ADP + dADP (R01547, EC 2.7.4.3). Catalysed by adenylate kinase: adk_1, adk_2.
- dAMP => Deoxyadenosine. dAMP + H2O <=> Deoxyadenosine + Orthophosphate (R02088, EC 3.1.3.5). Catalysed by 5'/3'-nucleotidase: surE.
- Deoxyadenosine <=> Adenine. Deoxyadenosine + Orthophosphate <=> Adenine + 2-Deoxy-D-ribose 1-phosphate (R02557, EC 2.4.2.1). Catalysed by purine-nucleoside phosphorylase: punA.

This pathway is Nucleotide metabolism - Planctopirus ephydatiae.
KEGG pathway peh01232
Class: Pathway map

[Modules complete in this genome]
- Adenine ribonucleotide biosynthesis, IMP => ADP,ATP (M00049)
- Guanine ribonucleotide biosynthesis, IMP => GDP,GTP (M00050)
- Pyrimidine ribonucleotide biosynthesis, UMP => UDP/UTP,CDP/CTP (M00052)
